One subsystem of Stanieria-Cyanosphaera (paromita98/RECONSTRUCTION-OF-GENOME-SCALE-METABOLIC-MODEL), a genome-scale metabolic model of Stanieria cyanosphaera: 25 reactions and 8 genes.

- NAD + Ethanol ⇌ H+ + NADH + Acetaldehyde in the cytosol. Ethanol:NAD+ oxidoreductase (EC 1.1.1.1), encoded by NC_019748_1_3754520_3757081 or NC_019748_1_3991164_3990058.
- NAD + D-erythro-3-Methylmalate → CO2 + NADH + 2-Oxobutyrate in the cytosol. (2R,3S)-3-methylmalate:NAD+ oxidoreductase (EC 1.1.1.85), encoded by NC_019748_1_2911068_2912129 or NC_019748_1_4861804_4862751.
- NAD + Glycerol ⇌ H+ + NADH + D-Glyceraldehyde in the cytosol. Glycerol:NAD+ oxidoreductase (EC 1.1.1.1), encoded by NC_019748_1_3754520_3757081 or NC_019748_1_3991164_3990058 or NC_019748_1_95174_94347.
- H2O + Acetyl-CoA + 3-Methyl-2-oxobutanoate → H+ + CoA + 2-Isopropylmalate in the cytosol. acetyl-CoA:3-methyl-2-oxobutanoate C-acetyltransferase (thioester-hydrolysing, carboxymethyl-forming) (EC 2.3.3.13, 4.1.3.12), encoded by NC_019748_1_461668_463218.
- 2-Isopropylmalate ⇌ H2O + 2-Isopropylmaleate in the cytosol. 2-Isopropylmalate hydro-lyase (EC 4.2.1.33), encoded by NC_019748_1_2206383_2204986 or NC_019748_1_4930051_4931748.
- 3-Isopropylmalate ⇌ H2O + 2-Isopropylmaleate in the cytosol. 3-Isopropylmalate hydro-lyase (EC 4.2.1.33), encoded by NC_019748_1_2206383_2204986 or NC_019748_1_4930051_4931748.
- 2-Isopropylmalate ⇌ 3-Isopropylmalate in the cytosol. 3-isopropylmalate dehydratase (EC 4.2.1.33), encoded by NC_019748_1_2206383_2204986 or NC_019748_1_4930051_4931748.
- NAD + 3-Isopropylmalate ⇌ H+ + NADH + 2-isopropyl-3-oxosuccinate in the cytosol. 3-Isopropylmalate:NAD+ oxidoreductase (EC 1.1.1.85), encoded by NC_019748_1_2911068_2912129 or NC_019748_1_4861804_4862751.
- NAD + 3-Isopropylmalate → CO2 + NADH + 4MOP in the cytosol. 3-isopropylmalate dehydrogenase (EC 1.1.1.85), encoded by NC_019748_1_2911068_2912129 or NC_019748_1_4861804_4862751.
- NAD + Retinol ⇌ H+ + NADH + Retinal in the cytosol. Retinol:NAD+ oxidoreductase (EC 1.1.1.1), encoded by NC_019748_1_3754520_3757081 or NC_019748_1_3991164_3990058.
- H+ + NADH + Propanal ⇌ NAD + Optal in the cytosol. Propane-1,3-diol:NAD+ 1-oxidoreductase (EC 1.1.1.1), encoded by NC_019748_1_3754520_3757081 or NC_019748_1_3991164_3990058.
- NAD + 2-phenylethanol ⇌ H+ + NADH + alpha-Tolualdehyde in the cytosol. Phenylethylalcohol:NAD+ oxidoreductase (EC 1.1.1.1), encoded by NC_019748_1_3754520_3757081 or NC_019748_1_3991164_3990058.
- H+ + 3MOP → CO2 + 2-Methylbutanal in the cytosol. (3S)-3-Methyl-2-oxopentanoate carboxy-lyase (EC 4.1.1.72), no gene assigned.
- NAD + Tyrosol ⇌ H+ + NADH + 4-Hydroxyphenylacetaldehyde in the cytosol. 4-Hydroxyphenylethanol:NAD+ oxidoreductase (EC 1.1.1.1), encoded by NC_019748_1_3754520_3757081 or NC_019748_1_3991164_3990058.
- NAD + 5beta-Cholestane-3alpha,7alpha,26-triol ⇌ H+ + NADH + 3alpha,7alpha-Dihydroxy-5beta-cholestan-26-al in the cytosol. rxn03282 (EC 1.1.1.1), encoded by NC_019748_1_3754520_3757081 or NC_019748_1_3991164_3990058.
- NAD + 3,4-Dihydroxyphenylethyleneglycol ⇌ H+ + NADH + 3,4-Dihydroxymandelaldehyde in the cytosol. 3,4-Dihydroxyphenylethyleneglycol:NAD+ oxidoreductase (EC 1.1.1.1), encoded by NC_019748_1_3754520_3757081 or NC_019748_1_3991164_3990058.
- NAD + Isoamyl alcohol ⇌ H+ + NADH + 3-Methylbutanal in the cytosol. 3-Methylbutanol:NAD(P) oxidoreductase (EC 1.1.1.1), encoded by NC_019748_1_3754520_3757081 or NC_019748_1_3991164_3990058.
- NAD + 1-Naphthalenemethanol ⇌ H+ + NADH + 1-Naphthaldehyde in the cytosol. 1-hydroxymethylnaphthalene:NAD+ oxidoreductase (EC 1.1.1.1), encoded by NC_019748_1_3754520_3757081 or NC_019748_1_3991164_3990058.
- NAD + (2-Naphthyl)methanol ⇌ H+ + NADH + 2-Naphthaldehyde in the cytosol. (2-naphthyl)methanol:NAD+ oxidoreductase (EC 1.1.1.1), encoded by NC_019748_1_3754520_3757081 or NC_019748_1_3991164_3990058.
- H+ + NADH + Chloral hydrate → H2O + NAD + Trichloroethanol in the cytosol. Trichloroethanol:NAD+ oxidoreductase (EC 1.1.1.1), encoded by NC_019748_1_3754520_3757081 or NC_019748_1_3991164_3990058.
- H+ + NADH + Aldophosphamide ⇌ NAD + Alcophosphamide in the cytosol. alcophosphamide:NAD+ oxidoreductase (EC 1.1.1.1), encoded by NC_019748_1_3754520_3757081 or NC_019748_1_3991164_3990058.
- NAD + 2-Phenyl-1,3-propanediol monocarbamate ⇌ H+ + NADH + 3-Carbamoyl-2-phenylpropionaldehyde in the cytosol. 2-phenyl-1,3-propanediol monocarbamate:NAD+ oxidoreductase (EC 1.1.1.1), encoded by NC_019748_1_3754520_3757081 or NC_019748_1_3991164_3990058.
- NAD + 4-Hydroxy-5-phenyltetrahydro-1,3-oxazin-2-one ⇌ H+ + NADH + 5-Phenyl-1,3-oxazinane-2,4-dione in the cytosol. 4-hydroxy-5-phenyltetrahydro-1,3-oxazin-2-one:NAD+ oxidoreductase (EC 1.1.1.1), encoded by NC_019748_1_3754520_3757081 or NC_019748_1_3991164_3990058.
- NAD + trans-3-Chloro-2-propene-1-ol ⇌ H+ + NADH + 3-Chloroallyl aldehyde in the cytosol. trans-3-Chloro-2-propene-1-ol:NAD+ oxidoreductase (EC 1.1.1.1), encoded by NC_019748_1_3754520_3757081 or NC_019748_1_3991164_3990058.
- NAD + cis-3-Chloro-2-propene-1-ol ⇌ H+ + NADH + cis-3-Chloroallyl aldehyde in the cytosol. cis-3-Chloro-2-propene-1-ol:NAD+ oxidoreductase (EC 1.1.1.1), encoded by NC_019748_1_3754520_3757081 or NC_019748_1_3991164_3990058.

Subsystem: 3-methylbutanol biosynthesis (engineered)